Complex Alcohol Metabolism in Saccharomyces cerevisiae S288C
Subsystem of Results_151006_Aerobic_0.25_iMM904_NADcorrected_1127_FTHFLm_Rintala_Aerobic_g_m_n_c (tlawrence3/Tasmanian-Devil), a genome-scale metabolic model of Saccharomyces cerevisiae S288C. It holds 25 reactions and 17 genes.
The model file names no subsystems; reactions are grouped by the subsystem or pathway that their identifiers have in BiGG, VMH, KEGG or MetaCyc, so a group may be only a fragment of its pathway.

1. 3 Methyl 2 oxobutanoate decarboxylase, EC 4.1.1.72
   3 Methyl 2 oxobutanoate => 2_methylpropanal + CO2  (cytosol)
   Genes: PDC5 or PDC1 or (PDC6 and PDC6)

2. Aldehyde dehydrogenase  isobutyl alcohol  NAD, EC 1.1.1.1
   2_methylpropanal => isobutyl_alcohol  (cytosol)
   Genes: ADH4 or ADH5 or SFA1 or ADH1 or ADH2

3. Alcohol Acetyltransferase  isobutyl alcohol
   Acetyl_CoA + isobutyl_alcohol => Coenzyme_A + isobutyl_acetate  (cytosol)
   Genes: ATF1 or ATF2

4. Isobutyl acetate hydrolyzing esterase, EC 3.1
   isobutyl_acetate => Acetate + isobutyl_alcohol  (cytosol)
   Genes: IAH1

5. Aldehyde dehydrogenase  isobutyl alcohol  NADP, EC 1.1.1, 1.1.1.1, 1.1.1.21
   2_methylpropanal => isobutyl_alcohol  (cytosol)
   Genes: CSG2 or ADH6

6. 3 Methyl 2 oxopentanoate decarboxylase, EC 4.1.1.72
   S 3 Methyl 2 oxopentanoate => 2_methylbutyraldehyde + CO2  (cytosol)
   Genes: PDC1 or THI3 or PDC5 or PDC6 or ARO10

7. Aldehyde dehydrogenase  2 methylbutanol  NAD, EC 1.1.1.1, 1.1.1.2
   2_methylbutyraldehyde => 2 methyl 1 butanol  (cytosol)
   Genes: ADH5 or ADH2 or SFA1 or ADH4 or ADH1

8. Alcohol Acetyltransferase  2 methylbutanol
   2 methyl 1 butanol + Acetyl_CoA => 2 methylbutyl acetate + Coenzyme_A  (cytosol)
   Genes: ATF1 or ATF2

9. Aldehyde dehydrogenase  2 methylbutanol  NADP, EC 1.1.1.2, 1.1.1.21
   2_methylbutyraldehyde => 2 methyl 1 butanol  (cytosol)
   Genes: YPR1 or ADH6 or CSG2

10. 4 Methyl 2 oxopentanoate decarboxylase, EC 4.1.1.1
   4 Methyl 2 oxopentanoate => 3_Methylbutanal + CO2  (cytosol)
   Genes: THI3 or ARO10

11. Aldehyde dehydrogenase  isoamyl alcohol  NAD, EC 1.1.1.1, 1.1.1.265
   3_Methylbutanal => Isoamyl_alcohol  (cytosol)
   Genes: SFA1 or ADH4 or ADH2 or ADH1 or ADH5

12. Alcohol Acetyltransferase  isoamyl alcohol, EC 2.3.1.84
   Acetyl_CoA + Isoamyl_alcohol => Coenzyme_A + isoamyl_acetate  (cytosol)
   Genes: ATF1 or ATF2

13. Isoamyl acetate hydrolyzing esterase, EC 3.1
   isoamyl_acetate => Acetate + Isoamyl_alcohol  (cytosol)
   Genes: IAH1

14. Aldehyde dehydrogenase  isoamyl alcohol  NADP, EC 1.1.1.265
   3_Methylbutanal => Isoamyl_alcohol  (cytosol)
   Genes: ADH6 or CSG2

15. Aldehyde dehydrogenase  2 methylbutanol  NAD   mitochondrial, EC 1.1.1.1, 1.1.1.2
   2_methylbutyraldehyde => 2 methyl 1 butanol  (mitochondrion)
   Genes: ADH3

16. Aldehyde dehydrogenase  isobutyl alcohol  NAD   mitochondrial, EC 1.1.1.1
   2_methylpropanal => isobutyl_alcohol  (mitochondrion)
   Genes: ADH3

17. Aldehyde dehydrogenase  isoamyl alcohol  NAD   mitochondrial, EC 1.1.1.1, 1.1.1.265
   3_Methylbutanal => Isoamyl_alcohol  (mitochondrion)
   Genes: ADH3

18. Aldehyde dehydrogenase  2 phenylethanol  NAD, EC 1.1.1.1, 1.1.1.90
   Phenylacetaldehyde => 2_phenylethanol  (cytosol)
   Genes: ADH4 or ADH2 or SFA1 or ADH1 or ADH5

19. Alcohol Acetyltransferase  Phenylethanol alcohol, EC 2.3.1.224
   2_phenylethanol + Acetyl_CoA => Coenzyme_A + Phenethyl_acetate  (cytosol)
   Genes: ATF1 or ATF2

20. Aldehyde dehydrogenase  2 phenylethanol  NAD   mitochondrial, EC 1.1.1.1, 1.1.1.90
   Phenylacetaldehyde => 2_phenylethanol  (mitochondrion)
   Genes: ADH3

21. Aldehyde dehydrogenase  2 phenylethanol  NADP, EC 1.1.1, 1.1.1.21
   Phenylacetaldehyde => 2_phenylethanol  (cytosol)
   Genes: ADH6 or CSG2

22. Aldehyde dehydrogenase  tryptophol  NAD, EC 1.1.1.190
   Indole 3 acetaldehyde => Indole 3 ethanol  (cytosol)
   Genes: ADH4 or SFA1 or ADH2 or ADH5 or ADH1

23. Aldehyde dehydrogenase  tryptophol  NAD   mitochondrial, EC 1.1.1.190
   Indole 3 acetaldehyde => Indole 3 ethanol  (mitochondrion)
   Genes: ADH3

24. Ethyl acetate hydrolyzing esterase
   Acetic_ester => Acetate + Ethanol  (cytosol)
   Genes: IAH1

25. Alcohol Acetyltransferase  ethanol
   Acetyl_CoA + Ethanol => Acetic_ester + Coenzyme_A  (cytosol)
   Genes: ATF1 or ATF2

Genes: PDC5, PDC1, PDC6, THI3, ARO10, IAH1, ADH5, ADH2, SFA1, ADH4, ADH1, ADH3, YPR1, ADH6, CSG2, ATF1, ATF2